(-)-dehydrodiconiferyl alcohol degradation in an organism or community that the file does not name
Subsystem of GCA_000165735.1 (dienerlab/2026_strain_course), a genome-scale metabolic model of an organism or community that the file does not name. It holds 5 reactions and 1 gene.

reaction | equation | compartment | EC | gene rule | PMID
Benzaldehyde:NAD+ oxidoreductase | H2O + NAD + Benzaldehyde ⇌ 2 H+ + NADH + Benzoate | cytosol | 1.2.1.29 | - | -
Gentisate aldehyde:NAD+ oxidoreductase | H2O + NAD + Gentisate aldehyde ⇌ 2 H+ + NADH + Gentisate | cytosol | 1.2.1.29 | - | -
4-Hydroxyphenylacetaldehyde:NAD+ oxidoreductase | H2O + NAD + 4-Hydroxyphenylacetaldehyde ⇌ 2 H+ + NADH + 4-Hydroxyphenylacetate | cytosol | 1.2.1.29 | - | -
3,4-Dihydroxyphenylacetaldehyde:NAD+ oxidoreductase | H2O + NAD + Protocatechuatealdehyde ⇌ 2 H+ + NADH + Homoprotocatechuate | cytosol | 1.2.1.3 | GL538212_1_34 | -
p-cumic aldehyde:NAD+ oxidoreductase | H2O + NAD + Cuminaldehyde ⇌ 2 H+ + NADH + p-Cumate | cytosol | 1.2.1.29 | - | -